Tyrosine metabolism in Dermacoccus nishinomiyaensis
Subsystem of Dermacoccus_nishinomiyaensis (opencobra/cobratoolbox), a genome-scale metabolic model of Dermacoccus nishinomiyaensis. It holds 9 reactions and 16 genes.

reaction | equation | compartment | EC | gene rule | PMID
3,4-Dihydroxyphenylethyleneglycol:NAD+ oxidoreductase | H+ + NADH + 3,4-Dihydroxymandelaldehyde <=> NAD+ + 3,4-Dihydroxyphenylethyleneglycol | cytosol | 1.1.1.1 | g.244937.CDS.52 or g.244937.CDS.568 or g.244937.CDS.1190 or g.244937.CDS.848 or g.244937.CDS.330 or g.244937.CDS.2670 | -
3-Hydroxy-L-tyrosine carboxy-lyase | H+ + L-dopa => CO2 + dopaminium(1+) | cytosol | 4.1.1.28 | g.244937.CDS.660 | -
4 carboxy 2 hydroxymuconate 6 semialdehyde dehydrogenase | H2O + NAD+ + 5-Carboxymethyl-2-hydroxymuconate semialdehyde => 2 H+ + NADH + 5-Carboxymethyl-2-hydroxymuconate | cytosol | - | g.244937.CDS.185 | -
2,4-dihydroxyhept-2-ene-1,7-dioic acid aldolase | 2,4-Dihydroxyhept-2-enedioate => Succinic semialdehyde + pyruvate | cytosol | 4.1.2, 4.1.2.52 | g.244937.CDS.1427 | -
2-hydroxyhepta-2,4-diene-1,7-dioate isomerase | 2-Hydroxyhepta-2-4-dienedioate <=> 2-Oxohept-3-ene-1,7-dioate | cytosol | - | g.244937.CDS.260 | -
Arogenate dehydrogenase (NAD+) | NAD+ + L-Arogenate <=> NADH + CO2 + L-tyrosine | cytosol | - | g.244937.CDS.1763 | -
Arogenate dehydrogenase (NADP+) | NADP+ + L-Arogenate <=> NADPH + CO2 + L-tyrosine | cytosol | - | g.244937.CDS.1763 | -
L-Tyrosine carboxy-lyase | H+ + L-tyrosine => CO2 + tyraminium | cytosol | 4.1.1.25, 4.1.1.28 | g.244937.CDS.660 | -
tyrosine transaminase | 2-Oxoglutarate + L-tyrosine <=> L-glutamate(1-) + 3-(4-hydroxyphenyl)pyruvate | cytosol | 2.6.1.1, 2.6.1.5, 2.6.1.57 | (g.244937.CDS.1803 or g.244937.CDS.1065 or g.244937.CDS.1774 or g.244937.CDS.864) or g.244937.CDS.864 or (unknown gene and g.244937.CDS.1446) | -

Genes: g.244937.CDS.52, g.244937.CDS.568, g.244937.CDS.1190, g.244937.CDS.848, g.244937.CDS.330, g.244937.CDS.2670, g.244937.CDS.660, g.244937.CDS.185, g.244937.CDS.1427, g.244937.CDS.260, g.244937.CDS.1763, g.244937.CDS.1803, g.244937.CDS.1065, g.244937.CDS.1774, g.244937.CDS.864, g.244937.CDS.1446